GCA_000026225.1 (dienerlab/2026_strain_course): 5-aminoimidazole ribonucleotide biosynthesis I
Organism: an organism or community that the file does not name
5 reactions and 4 genes.

- H2O + L-Glutamine + PRPP => PPi + H+ + L-Glutamate + 5-Phosphoribosylamine in the cytosol. 5-phosphoribosylamine:diphosphate phospho-alpha-D-ribosyltransferase (glutamate-amidating) (EC 2.4.2.14), encoded by CU928158_2_788. KEGG R01072; MetaNetX MNXR100287.
- ATP + Glycine + 5-Phosphoribosylamine => Phosphate + H+ + ADP + GAR in the cytosol. 5-Phospho-D-ribosylamine:glycine ligase (ADP-forming) (EC 6.3.4.13), encoded by CU928158_2_3551. KEGG R04144; MetaNetX MNXR103139.
- 10-Formyltetrahydrofolate + GAR <=> H+ + Tetrahydrofolate + N-Formyl-GAR in the cytosol. 10-Formyltetrahydrofolate:5'-phosphoribosylglycinamide formyltransferase (EC 2.1.2.2), encoded by CU928158_2_620. KEGG R04325; MetaNetX MNXR99623.
- H2O + ATP + L-Glutamine + N-Formyl-GAR => Phosphate + H+ + ADP + L-Glutamate + 5'-Phosphoribosylformylglycinamidine in the cytosol. 5'-Phosphoribosylformylglycinamide:L-glutamine amido-ligase (ADP-forming) (EC 6.3.5.3), no gene assigned. MetaNetX MNXR108904.
- ATP + 5'-Phosphoribosylformylglycinamidine => Phosphate + H+ + ADP + AIR in the cytosol. 2-(Formamido)-N1-(5-phosphoribosyl)acetamidine cyclo-ligase (ADP-forming) (EC 6.3.3.1), encoded by CU928158_2_621. MetaNetX MNXR108734.